A KEGG organism pathway
Organism: Candidatus Saccharibacteria bacterium GW2011_GWC2_44_17 (Prokaryotes > Bacteria > Bacteria incertae sedis > unclassified Saccharibacteria)
The steps and any description are KEGG's general ones. This genome's genes are matched to them by orthology.
Only part of this genome's gene assignments is listed here.

Reactions
* Glycine <=> L-Serine. 5,10-Methylenetetrahydrofolate + Glycine + H2O <=> Tetrahydrofolate + L-Serine (R00945, EC 2.1.2.1). Catalysed by glycine hydroxymethyltransferase: glyA (UW38_C0001G0481).

The pathway described above: Glycine, serine and threonine metabolism - Candidatus Saccharibacteria bacterium GW2011_GWC2_44_17
KEGG pathway sbag00260
Class: Metabolism > Amino acid metabolism
